Taurine and hypotaurine metabolism in Oligotropha carboxidovorans (strain ATCC 49405 / DSM 1227 / OM5)
Subsystem of Path2Models BMID000000140297, a genome-scale metabolic model of Oligotropha carboxidovorans (strain ATCC 49405 / DSM 1227 / OM5). It holds 7 reactions and 18 genes.
The model assigns no subsystems; reactions are grouped by the KEGG pathway of their KEGG reaction, so a group may be only a fragment of its pathway. Arrows are two-way because the pipeline did not curate directions.

1. acetyl-CoA:phosphate acetyltransferase, EC 2.3.1.8
   CoA + acetyl phosphate(2-) <-> acetyl-CoA(4-) + phosphate  (intracellular)
   Genes: OCAR_4864 or MetaCyc_GJPZ_1327_MONOMER or MetaCyc_GJPZ_3084_MONOMER
   KEGG R00230

2. acetyl-phosphate:sulfite S-acetyltransferase (acyl-phosphate hydrolysing, 2-oxoethyl-forming), EC 2.3.3.15
   acetyl phosphate(2-) + HSO(3)(-) <-> sulfoacetaldehyde + phosphate  (intracellular)
   Genes: OCAR_6744
   KEGG R05651

3. (5-L-glutamyl)-peptide:taurine 5-glutamyltransferase, EC 2.3.2.2
   taurine + (5-L-Glutamyl)-peptide <-> a peptide + 5-Glutamyl-taurine  (intracellular)
   Genes: OCAR_4339 or OCAR_4626 or OCAR_5746 or OCAR_6970 or OCAR_7358
   KEGG R01687

4. ATP:acetate phosphotransferase, EC 2.7.2.1, 2.7.2.15
   acetyl phosphate(2-) + ADP <-> acetate + ATP  (intracellular)
   Genes: OCAR_4865 or MetaCyc_GJPZ_3083_MONOMER
   KEGG R00315

5. L-glutamate:NAD+ oxidoreductase (deaminating), EC 1.4.1.2, 1.4.1.3, 1.4.1.4
   H2O + NAD(+) + L-glutamate <-> H(+) + NADH(2-) + NH4(+) + 2-oxoglutarate  (intracellular)
   Genes: OCAR_7049 or OCAR_4938 or OCAR_4939 or OCAR_7173
   KEGG R00243

6. L-Alanine:NAD+ oxidoreductase (deaminating), EC 1.4.1.1
   H2O + L-alanine zwitterion + NAD(+) <-> H(+) + NADH(2-) + NH4(+) + pyruvate  (intracellular)
   Genes: OCAR_6690 or OCAR_6692
   KEGG R00396

7. L-Cysteine:oxygen oxidoreductase, EC 1.13.11.20
   H(+) + 3-sulfino-L-alanine <-> dioxygen + L-cysteine zwitterion  (intracellular)
   Genes: MetaCyc_GJPZ_1292_MONOMER
   KEGG R00893

Genes: OCAR_4864, MetaCyc_GJPZ_1327_MONOMER, MetaCyc_GJPZ_3084_MONOMER, OCAR_6744, OCAR_4339, OCAR_4626, OCAR_5746, OCAR_6970, OCAR_7358, OCAR_4865, MetaCyc_GJPZ_3083_MONOMER, OCAR_7049, OCAR_4938, OCAR_4939, OCAR_7173, OCAR_6690, OCAR_6692, MetaCyc_GJPZ_1292_MONOMER